Tyrosine metabolism in Staphylococcus aureus M1109
Subsystem of AGORA2 Staphylococcus aureus M1109, a genome-scale metabolic model of Staphylococcus aureus M1109, version 2.01. It holds 3 reactions and 5 genes.

1. prephenate dehydrogenase (PPND), EC 1.3.1.12
   Nicotinamide adenine dinucleotide + Prephenate → 3-(4-hydroxyphenyl)pyruvate + Carbon dioxide + Nicotinamide adenine dinucleotide - reduced  (cytosol)
   Genes: 1169265.3.2086_15.peg
   MetaNetX MNXR4402

2. Tyrosine Transaminase (TYRTA), EC 2.6.1.1, 2.6.1.5, 2.6.1.57, 2.6.1.9
   2-Oxoglutarate + L-tyrosine ⇌ 3-(4-hydroxyphenyl)pyruvate + L-glutamate  (cytosol)
   Genes: 1169265.3.1331_17.peg or 1169265.3.2660_21.peg or 1169265.3.610_20.peg
   KEGG R00734; MetaNetX MNXR105000

3. PrephenateNADP+ oxidoreductase(decarboxylating) (PPND2), EC 1.3.1.13
   Nicotinamide adenine dinucleotide phosphate + Prephenate → 3-(4-hydroxyphenyl)pyruvate + Carbon dioxide + Nicotinamide adenine dinucleotide phosphate - reduced  (cytosol)
   Genes: WW5_RS05710
   MetaNetX MNXR4403

Genes: 1169265.3.2086_15.peg, WW5_RS05710, 1169265.3.1331_17.peg, 1169265.3.2660_21.peg, 1169265.3.610_20.peg